Aromatic Compound degradation in an organism or community that the file does not name
Subsystem of SRR9206270.asm1 (Gibbons-Lab/2021_microbiome_course_data), a genome-scale metabolic model of an organism or community that the file does not name. It holds 7 reactions and 4 genes.
The model file names no subsystems; reactions are grouped by the subsystem or pathway that their identifiers have in BiGG, VMH, KEGG or MetaCyc, so a group may be only a fragment of its pathway.

- ATP + Benzoate + Coenzyme A + 4 H+ -> AMP + Benzoyl-CoA + Diphosphate in the cytosol. Benzoate CoA ligase (EC 6.2.1.25), encoded by k141_14_76. Rhea 10132, 10133; KEGG R01422; MetaNetX MNXR96223.
- Coenzyme A + 4 H+ + O-Succinylbenzoyl-CoA <-> Benzoyl-CoA + Succinyl-CoA in the cytosol. Benzoylsuccinyl-CoA thiolase, no gene assigned. MetaNetX MNXR96324.
- Benzoate + 4 H+ + Succinyl-CoA <-> Benzoyl-CoA + Succinate in the cytosol. Succinyl:benzoate CoA transferase, encoded by k141_71_11. MetaNetX MNXR104614.
- 4-Hydroxybenzoate + Succinyl-CoA <-> 4 hydroxybenoyl CoA + Succinate in the cytosol. Succinyl:4-hydroxybenzoate CoA transferase, encoded by k141_71_11. MetaNetX MNXR104615.
- 4-Hydroxybenzoate + ATP + Coenzyme A -> 4 hydroxybenoyl CoA + AMP + Diphosphate in the cytosol. 4-hydroxybenzoate--coenzyme A ligase (EC 6.2.1.27), encoded by k141_14_76. Rhea 23116, 23117; KEGG R01300; MetaNetX MNXR96224.
- Fumarate + Toluene <-> Benzylsuccinate in the cytosol. Benzylsuccinate synthase (EC 4.1.99.11), encoded by k141_26_18. Rhea 10416, 10417; KEGG R05598; MetaNetX MNXR96369.
- (Hydroxymethylphenyl)succinyl-CoA + Nicotinamide adenine dinucleotide <-> H+ + Nicotinamide adenine dinucleotide - reduced + O-Succinylbenzoyl-CoA in the cytosol. 2-[hydroxy(phenyl)methyl]-succinyl-CoA dehydrogenase, encoded by k141_36_25. MetaNetX MNXR100668.